AGORA2 Salmonella enterica subsp enterica serovar Enteritidis str 607308 9: Fatty acid synthesis
Organism: Salmonella enterica subsp enterica serovar Enteritidis str 607308 9
127 reactions and 8 genes.

1. 10-methyl-trans-undec-2-enoyl-ACPNAD+ oxidoreductase (A-specific) (EAR10M11x), EC 1.3.1.9
   10-methyl-trans-undec-2-enoyl-ACP + H+ + NADH → 10-methyl-undecanoyl-ACP + NAD+  (cytosol)
   Genes: SEEE3089_RS42010
   MetaNetX MNXR27722

2. 10-methyl-undecanoyl-ACPmalonyl-[acyl-carrier-protein] C-acyltransferase (decarboxylating) (3OAS10M11), EC 2.3.1.41
   10-methyl-undecanoyl-ACP + H+ + Malonyl-[acyl-carrier protein] → 12-methyl-3-oxo-tridecanoyl-ACP + acyl carrier protein + CO2  (cytosol)
   Genes: SEEE3089_RS34205 and SEEE3089_RS34185
   MetaNetX MNXR47572

3. 12-methyl-3-oxo-tridecanoyl-ACPNADP+ oxidoreductase (3OAR12M13), EC 1.1.1.100
   12-methyl-3-oxo-tridecanoyl-ACP + H+ + NADPH ⇌ 12-methyl-3-hydroxy-tridecanoyl-ACP + NADP+  (cytosol)
   Genes: SEEE3089_RS34195
   MetaNetX MNXR27700

4. Fatty-acyl-ACP synthase (n-C14:0ACP), reversed (FAS140ACPrev)
   acyl carrier protein + CO2 + H2O + Myristoyl-ACP (n-C14:0ACP) + 2 NADP+ → Dodecanoyl-ACP (n-C12:0ACP) + 3 H+ + Malonyl-[acyl-carrier protein] + 2 NADPH  (cytosol)
   MetaNetX MNXR55397

5. 3-oxoacyl-[acyl-carrier-protein] synthase (n-C14:0) (3OAS140), EC 2.3.1.41
   Dodecanoyl-ACP (n-C12:0ACP) + H+ + Malonyl-[acyl-carrier protein] → 3-Oxotetradecanoyl-[acyl-carrier protein] + acyl carrier protein + CO2  (cytosol)
   Genes: (SEEE3089_RS34205 and SEEE3089_RS34185) or SEEE3089_RS27700
   MetaNetX MNXR81382

6. 3-oxoacyl-[acyl-carrier-protein] reductase (n-C14:0) (3OAR140), EC 1.1.1.100
   3-Oxotetradecanoyl-[acyl-carrier protein] + H+ + NADPH ⇌ (R)-3-Hydroxytetradecanoyl-[acyl-carrier protein] + NADP+  (cytosol)
   Genes: SEEE3089_RS34195
   MetaNetX MNXR68185

7. 3-hydroxyacyl-[acyl-carrier-protein] dehydratase (n-C14:0) (3HAD140), EC 4.2.1.59
   (R)-3-Hydroxytetradecanoyl-[acyl-carrier protein] → H2O + trans-Tetradec-2-enoyl-[acyl-carrier protein]  (cytosol)
   MetaNetX MNXR68170

8. enoyl-[acyl-carrier-protein] reductase (NADH) (n-C14:0) (EAR140x), EC 1.3.1.9
   H+ + NADH + trans-Tetradec-2-enoyl-[acyl-carrier protein] → Myristoyl-ACP (n-C14:0ACP) + NAD+  (cytosol)
   Genes: SEEE3089_RS42010
   MetaNetX MNXR68773

9. 3-oxoacyl-[acyl-carrier-protein] synthase (n-C16:0) (3OAS160), EC 2.3.1.41
   H+ + Malonyl-[acyl-carrier protein] + Myristoyl-ACP (n-C14:0ACP) → 3-Oxohexadecanoyl-[acyl-carrier protein] + acyl carrier protein + CO2  (cytosol)
   Genes: (SEEE3089_RS34205 and SEEE3089_RS34185) or SEEE3089_RS27700
   MetaNetX MNXR81383

10. 3-oxoacyl-[acyl-carrier-protein] reductase (n-C16:0) (3OAR160), EC 1.1.1.100
   3-Oxohexadecanoyl-[acyl-carrier protein] + H+ + NADPH ⇌ R-3-hydroxypalmitoyl-[acyl-carrier protein] + NADP+  (cytosol)
   Genes: SEEE3089_RS34195
   MetaNetX MNXR68186

11. 3-hydroxyacyl-[acyl-carrier-protein] dehydratase (n-C16:0) (3HAD160), EC 4.2.1.59
   R-3-hydroxypalmitoyl-[acyl-carrier protein] → H2O + trans-Hexadec-2-enoyl-[acyl-carrier protein]  (cytosol)
   MetaNetX MNXR68172

12. enoyl-[acyl-carrier-protein] reductase (NADH) (n-C16:0) (EAR160x), EC 1.3.1.9
   H+ + NADH + trans-Hexadec-2-enoyl-[acyl-carrier protein] → NAD+ + Palmitoyl-ACP (n-C16:0ACP)  (cytosol)
   Genes: SEEE3089_RS42010
   MetaNetX MNXR74372

13. 3-oxoacyl-[acyl-carrier-protein] synthase (n-C18:0) (3OAS180), EC 2.3.1.41
   H+ + Malonyl-[acyl-carrier protein] + Palmitoyl-ACP (n-C16:0ACP) → 3-Oxooctadecanoyl-[acyl-carrier protein] + acyl carrier protein + CO2  (cytosol)
   Genes: SEEE3089_RS34185 and SEEE3089_RS34205
   MetaNetX MNXR79893

14. 3-oxoacyl-[acyl-carrier-protein] reductase (n-C18:0) (3OAR180), EC 1.1.1.100
   3-Oxooctadecanoyl-[acyl-carrier protein] + H+ + NADPH ⇌ (R)-3-Hydroxyoctadecanoyl-[acyl-carrier protein] + NADP+  (cytosol)
   Genes: SEEE3089_RS34195
   MetaNetX MNXR27735

15. 3-hydroxyacyl-[acyl-carrier-protein] dehydratase (n-C18:0) (3HAD180), EC 4.2.1.59
   (R)-3-Hydroxyoctadecanoyl-[acyl-carrier protein] → H2O + trans-octadec-2-enoyl-[acyl-carrier protein]  (cytosol)
   MetaNetX MNXR27736

16. enoyl-[acyl-carrier-protein] reductase (NADH) (n-C18:0) (EAR180x), EC 1.3.1.9
   H+ + NADH + trans-octadec-2-enoyl-[acyl-carrier protein] → NAD+ + Octadecanoyl-ACP (n-C18:0ACP)  (cytosol)
   Genes: SEEE3089_RS42010
   MetaNetX MNXR27738

17. 3-oxoacyl-[acyl-carrier-protein] synthase (n-C10:0) (3OAS100), EC 2.3.1.41
   H+ + Malonyl-[acyl-carrier protein] + Octanoyl-ACP (n-C8:0ACP) → 3-Oxodecanoyl-[acyl-carrier protein] + acyl carrier protein + CO2  (cytosol)
   Genes: (SEEE3089_RS34185 and SEEE3089_RS34205) or SEEE3089_RS27700
   MetaNetX MNXR81380

18. 3-oxoacyl-[acyl-carrier-protein] reductase (n-C10:0) (3OAR100), EC 1.1.1.100
   3-Oxodecanoyl-[acyl-carrier protein] + H+ + NADPH ⇌ (R)-3-Hydroxydecanoyl-[acyl-carrier protein] + NADP+  (cytosol)
   Genes: SEEE3089_RS34195
   MetaNetX MNXR68183

19. 3-hydroxyacyl-[acyl-carrier-protein] dehydratase (n-C10:0) (3HAD100), EC 4.2.1.59
   (R)-3-Hydroxydecanoyl-[acyl-carrier protein] → H2O + trans-Dec-2-enoyl-[acyl-carrier protein]  (cytosol)
   MetaNetX MNXR68167

20. enoyl-[acyl-carrier-protein] reductase (NADH) (n-C10:0) (EAR100x), EC 1.3.1.9
   H+ + NADH + trans-Dec-2-enoyl-[acyl-carrier protein] → Decanoyl-ACP (n-C10:0ACP) + NAD+  (cytosol)
   Genes: SEEE3089_RS42010
   MetaNetX MNXR68768

21. 3-oxoacyl-[acyl-carrier-protein] synthase (n-C12:0) (3OAS120), EC 2.3.1.41
   Decanoyl-ACP (n-C10:0ACP) + H+ + Malonyl-[acyl-carrier protein] → 3-Oxododecanoyl-[acyl-carrier protein] + acyl carrier protein + CO2  (cytosol)
   Genes: (SEEE3089_RS34205 and SEEE3089_RS34185) or SEEE3089_RS27700
   MetaNetX MNXR81381

22. 3-oxoacyl-[acyl-carrier-protein] reductase (n-C12:0) (3OAR120), EC 1.1.1.100
   3-Oxododecanoyl-[acyl-carrier protein] + H+ + NADPH ⇌ (R)-3-Hydroxydodecanoyl-[acyl-carrier protein] + NADP+  (cytosol)
   Genes: SEEE3089_RS34195
   MetaNetX MNXR68184

23. 3-hydroxyacyl-[acyl-carrier-protein] dehydratase (n-C12:0) (3HAD120), EC 4.2.1.59
   (R)-3-Hydroxydodecanoyl-[acyl-carrier protein] → H2O + trans-Dodec-2-enoyl-[acyl-carrier protein]  (cytosol)
   MetaNetX MNXR68168

24. enoyl-[acyl-carrier-protein] reductase (NADH) (n-C12:0) (EAR120x), EC 1.3.1.9
   H+ + NADH + trans-Dodec-2-enoyl-[acyl-carrier protein] → Dodecanoyl-ACP (n-C12:0ACP) + NAD+  (cytosol)
   Genes: SEEE3089_RS42010
   MetaNetX MNXR68770

25. 10-methyl-dodecanoyl-ACPmalonyl-[acyl-carrier-protein] C-acyltransferase (decarboxylating) (3OAS10M12), EC 2.3.1.41
   10-methyl-dodecanoyl-ACP + H+ + Malonyl-[acyl-carrier protein] → 12-methyl-3-oxo-tetra-decanoyl-ACP + acyl carrier protein + CO2  (cytosol)
   Genes: SEEE3089_RS34185 and SEEE3089_RS34205
   MetaNetX MNXR47558

26. 12-methyl-3-oxo-tetra-decanoyl-ACPNADP+ oxidoreductase (3OAR12M14), EC 1.1.1.100
   12-methyl-3-oxo-tetra-decanoyl-ACP + H+ + NADPH ⇌ 12-methyl-3-hydroxy-tetra-decanoyl-ACP + NADP+  (cytosol)
   Genes: SEEE3089_RS34195
   MetaNetX MNXR27650

27. 12-methyl-3-hydroxy-tetra-decanoyl-ACP hydro-lyase (3HAD12M14), EC 4.2.1.59
   12-methyl-3-hydroxy-tetra-decanoyl-ACP → 12-methyl-trans-tetra-dec-2-enoyl-ACP + H2O  (cytosol)
   MetaNetX MNXR27651

28. 12-methyl-trans-tetra-dec-2-enoyl-ACPNAD+ oxidoreductase (A-specific) (EAR12M14x), EC 1.3.1.9
   12-methyl-trans-tetra-dec-2-enoyl-ACP + H+ + NADH → 12-methyl-tetra-decanoyl-ACP + NAD+  (cytosol)
   Genes: SEEE3089_RS42010
   MetaNetX MNXR27711

29. 12-methyl-tetra-decanoyl-ACPmalonyl-[acyl-carrier-protein] C-acyltransferase (decarboxylating) (3OAS12M14), EC 2.3.1.41
   12-methyl-tetra-decanoyl-ACP + H+ + Malonyl-[acyl-carrier protein] → 14-methyl-3-oxo-hexa-decanoyl-ACP + acyl carrier protein + CO2  (cytosol)
   Genes: SEEE3089_RS34205 and SEEE3089_RS34185
   MetaNetX MNXR47559

30. 14-methyl-3-oxo-hexa-decanoyl-ACPNADP+ oxidoreductase (3OAR14M16), EC 1.1.1.100
   14-methyl-3-oxo-hexa-decanoyl-ACP + H+ + NADPH ⇌ 14-methyl-3-hydroxy-hexa-decanoyl-ACP + NADP+  (cytosol)
   Genes: SEEE3089_RS34195
   MetaNetX MNXR27654

31. 14-methyl-3-hydroxy-hexa-decanoyl-ACP hydro-lyase (3HAD14M16), EC 4.2.1.59
   14-methyl-3-hydroxy-hexa-decanoyl-ACP → 14-methyl-trans-hexa-dec-2-enoyl-ACP + H2O  (cytosol)
   MetaNetX MNXR27655

32. 14-methyl-trans-hexa-dec-2-enoyl-ACPNAD+ oxidoreductase (A-specific) (EAR14M16x), EC 1.3.1.9
   14-methyl-trans-hexa-dec-2-enoyl-ACP + H+ + NADH → 14-methyl-hexa-decanoyl-ACP + NAD+  (cytosol)
   Genes: SEEE3089_RS42010
   MetaNetX MNXR27712

33. 11-methyl-dodecanoyl-ACPmalonyl-[acyl-carrier-protein] C-acyltransferase (decarboxylating) (3OAS11M12), EC 2.3.1.41
   11-methyl-dodecanoyl-ACP + H+ + Malonyl-[acyl-carrier protein] → 13-methyl-3-oxo-tetra-decanoyl-ACP + acyl carrier protein + CO2  (cytosol)
   Genes: SEEE3089_RS34185 and SEEE3089_RS34205
   MetaNetX MNXR47565

34. 13-methyl-3-oxo-tetra-decanoyl-ACPNADP+ oxidoreductase (3OAR13M14), EC 1.1.1.100
   13-methyl-3-oxo-tetra-decanoyl-ACP + H+ + NADPH ⇌ 13-methyl-3-hydroxy-tetra-decanoyl-ACP + NADP+  (cytosol)
   Genes: SEEE3089_RS34195
   MetaNetX MNXR27675

35. 13-methyl-3-hydroxy-tetra-decanoyl-ACP hydro-lyase (3HAD13M14), EC 4.2.1.59
   13-methyl-3-hydroxy-tetra-decanoyl-ACP → 13-methyl-trans-tetra-dec-2-enoyl-ACP + H2O  (cytosol)
   MetaNetX MNXR27676

36. 13-methyl-trans-tetra-dec-2-enoyl-ACPNAD+ oxidoreductase (A-specific) (EAR13M14x), EC 1.3.1.9
   13-methyl-trans-tetra-dec-2-enoyl-ACP + H+ + NADH → 13-methyl-tetra-decanoyl-ACP + NAD+  (cytosol)
   Genes: SEEE3089_RS42010
   MetaNetX MNXR27717

37. 13-methyl-tetra-decanoyl-ACPmalonyl-[acyl-carrier-protein] C-acyltransferase (decarboxylating) (3OAS13M14), EC 2.3.1.41
   13-methyl-tetra-decanoyl-ACP + H+ + Malonyl-[acyl-carrier protein] → 15-methyl-3-oxo-hexa-decanoyl-ACP + acyl carrier protein + CO2  (cytosol)
   Genes: SEEE3089_RS34185 and SEEE3089_RS34205
   MetaNetX MNXR47566

38. 15-methyl-3-oxo-hexa-decanoyl-ACPNADP+ oxidoreductase (3OAR15M16), EC 1.1.1.100
   15-methyl-3-oxo-hexa-decanoyl-ACP + H+ + NADPH ⇌ 15-methyl-3-hydroxy-hexa-decanoyl-ACP + NADP+  (cytosol)
   Genes: SEEE3089_RS34195
   MetaNetX MNXR27679

39. 15-methyl-3-hydroxy-hexa-decanoyl-ACP hydro-lyase (3HAD15M16), EC 4.2.1.59
   15-methyl-3-hydroxy-hexa-decanoyl-ACP → 15-methyl-trans-hexa-dec-2-enoyl-ACP + H2O  (cytosol)
   MetaNetX MNXR27680

40. 15-methyl-trans-hexa-dec-2-enoyl-ACPNAD+ oxidoreductase (A-specific) (EAR15M16x), EC 1.3.1.9
   15-methyl-trans-hexa-dec-2-enoyl-ACP + H+ + NADH → 15-methyl-hexa-decanoyl-ACP + NAD+  (cytosol)
   Genes: SEEE3089_RS42010
   MetaNetX MNXR27718

41. 12-methyl-tridecanoyl-ACPmalonyl-[acyl-carrier-protein] C-acyltransferase (decarboxylating) (3OAS12M13), EC 2.3.1.41
   12-methyl-tridecanoyl-ACP + H+ + Malonyl-[acyl-carrier protein] → 14-methyl-3-oxo-pentadecanoyl-ACP + acyl carrier protein + CO2  (cytosol)
   Genes: SEEE3089_RS34185 and SEEE3089_RS34205
   MetaNetX MNXR47573

42. 14-methyl-3-oxo-pentadecanoyl-ACPNADP+ oxidoreductase (3OAR14M15), EC 1.1.1.100
   14-methyl-3-oxo-pentadecanoyl-ACP + H+ + NADPH ⇌ 14-methyl-3-hydroxy-pentadecanoyl-ACP + NADP+  (cytosol)
   Genes: SEEE3089_RS34195
   MetaNetX MNXR27704

43. 2-methylpropionyl-ACPmalonyl-[acyl-carrier-protein] C-acyltransferase (decarboxylating) (3OAS2M3), EC 2.3.1.41
   2-methylpropionyl-ACP,isobutyryl-ACP + H+ + Malonyl-[acyl-carrier protein] → 4-methyl-3-oxo-pentanoyl-ACP + acyl carrier protein + CO2  (cytosol)
   Genes: SEEE3089_RS34185 and SEEE3089_RS34205
   MetaNetX MNXR47568

44. 4-methyl-3-oxo-pentanoyl-ACPNADP+ oxidoreductase (3OAR4M5), EC 1.1.1.100
   4-methyl-3-oxo-pentanoyl-ACP + H+ + NADPH ⇌ 4-methyl-3-hydroxy-pentanoyl-ACP + NADP+  (cytosol)
   Genes: SEEE3089_RS34195
   MetaNetX MNXR27684

45. 3-methylbutanoyl-ACPmalonyl-[acyl-carrier-protein] C-acyltransferase (decarboxylating) (3OAS3M4), EC 2.3.1.41
   3-methylbutanoyl-ACP,isovaleryl-ACP + H+ + Malonyl-[acyl-carrier protein] → 5-methyl-3-oxo-hexanoyl-ACP + acyl carrier protein + CO2  (cytosol)
   Genes: SEEE3089_RS34205 and SEEE3089_RS34185
   MetaNetX MNXR47561

46. 5-methyl-3-oxo-hexanoyl-ACPNADP+ oxidoreductase (3OAR5M6), EC 1.1.1.100
   5-methyl-3-oxo-hexanoyl-ACP + H+ + NADPH ⇌ 5-methyl-3-hydroxy-hexanoyl-ACP + NADP+  (cytosol)
   Genes: SEEE3089_RS34195
   MetaNetX MNXR27659

47. 5-methyl-3-hydroxy-hexanoyl-ACP hydro-lyase (3HAD5M6), EC 4.2.1.59
   5-methyl-3-hydroxy-hexanoyl-ACP → 5-methyl-trans-hex-2-enoyl-ACP + H2O  (cytosol)
   MetaNetX MNXR27660

48. 5-methyl-trans-hex-2-enoyl-ACPNAD+ oxidoreductase (A-specific) (EAR5M6x), EC 1.3.1.9
   5-methyl-trans-hex-2-enoyl-ACP + H+ + NADH → 5-methyl-hexanoyl-ACP + NAD+  (cytosol)
   Genes: SEEE3089_RS42010
   MetaNetX MNXR27713

49. 5-methyl-hexanoyl-ACPmalonyl-[acyl-carrier-protein] C-acyltransferase (decarboxylating) (3OAS5M6), EC 2.3.1.41
   5-methyl-hexanoyl-ACP + H+ + Malonyl-[acyl-carrier protein] → 7-methyl-3-oxo-octanoyl-ACP + acyl carrier protein + CO2  (cytosol)
   Genes: SEEE3089_RS34185 and SEEE3089_RS34205
   MetaNetX MNXR47562

50. 7-methyl-3-oxo-octanoyl-ACPNADP+ oxidoreductase (3OAR7M8), EC 1.1.1.100
   7-methyl-3-oxo-octanoyl-ACP + H+ + NADPH ⇌ 7-methyl-3-hydroxy-octanoyl-ACP + NADP+  (cytosol)
   Genes: SEEE3089_RS34195
   MetaNetX MNXR27663

51. 7-methyl-3-hydroxy-octanoyl-ACP hydro-lyase (3HAD7M8), EC 4.2.1.59
   7-methyl-3-hydroxy-octanoyl-ACP → 7-methyl-trans-oct-2-enoyl-ACP + H2O  (cytosol)
   MetaNetX MNXR27664

52. 7-methyl-trans-oct-2-enoyl-ACPNAD+ oxidoreductase (A-specific) (EAR7M8x), EC 1.3.1.9
   7-methyl-trans-oct-2-enoyl-ACP + H+ + NADH → 7-methyl-octanoyl-ACP + NAD+  (cytosol)
   Genes: SEEE3089_RS42010
   MetaNetX MNXR27714

53. 7-methyl-octanoyl-ACPmalonyl-[acyl-carrier-protein] C-acyltransferase (decarboxylating) (3OAS7M8), EC 2.3.1.41
   7-methyl-octanoyl-ACP + H+ + Malonyl-[acyl-carrier protein] → 9-methyl-3-oxo-decanoyl-ACP + acyl carrier protein + CO2  (cytosol)
   Genes: SEEE3089_RS34185 and SEEE3089_RS34205
   MetaNetX MNXR47563

54. 9-methyl-3-oxo-decanoyl-ACPNADP+ oxidoreductase (3OAR9M10), EC 1.1.1.100
   9-methyl-3-oxo-decanoyl-ACP + H+ + NADPH ⇌ 9-methyl-3-hydroxy-decanoyl-ACP + NADP+  (cytosol)
   Genes: SEEE3089_RS34195
   MetaNetX MNXR27667

55. 9-methyl-3-hydroxy-decanoyl-ACP hydro-lyase (3HAD9M10), EC 4.2.1.59
   9-methyl-3-hydroxy-decanoyl-ACP → 9-methyl-trans-dec-2-enoyl-ACP + H2O  (cytosol)
   MetaNetX MNXR27668

56. 9-methyl-trans-dec-2-enoyl-ACPNAD+ oxidoreductase (A-specific) (EAR9M10x), EC 1.3.1.9
   9-methyl-trans-dec-2-enoyl-ACP + H+ + NADH → 9-methyl-decanoyl-ACP + NAD+  (cytosol)
   Genes: SEEE3089_RS42010
   MetaNetX MNXR27715

57. 9-methyl-decanoyl-ACPmalonyl-[acyl-carrier-protein] C-acyltransferase (decarboxylating) (3OAS9M10), EC 2.3.1.41
   9-methyl-decanoyl-ACP + H+ + Malonyl-[acyl-carrier protein] → 11-methyl-3-oxo-dodecanoyl-ACP + acyl carrier protein + CO2  (cytosol)
   Genes: SEEE3089_RS34185 and SEEE3089_RS34205
   MetaNetX MNXR47564

58. 11-methyl-3-oxo-dodecanoyl-ACPNADP+ oxidoreductase (3OAR11M12), EC 1.1.1.100
   11-methyl-3-oxo-dodecanoyl-ACP + H+ + NADPH ⇌ 11-methyl-3-hydroxy-dodecanoyl-ACP + NADP+  (cytosol)
   Genes: SEEE3089_RS34195
   MetaNetX MNXR27671

59. 11-methyl-3-hydroxy-dodecanoyl-ACP hydro-lyase (3HAD11M12), EC 4.2.1.59
   11-methyl-3-hydroxy-dodecanoyl-ACP → 11-methyl-trans-dodec-2-enoyl-ACP + H2O  (cytosol)
   MetaNetX MNXR27672

60. 11-methyl-trans-dodec-2-enoyl-ACPNAD+ oxidoreductase (A-specific) (EAR11M12x), EC 1.3.1.9
   11-methyl-trans-dodec-2-enoyl-ACP + H+ + NADH → 11-methyl-dodecanoyl-ACP + NAD+  (cytosol)
   Genes: SEEE3089_RS42010
   MetaNetX MNXR27716

61. 4-methyl-3-oxo-hexanoyl-ACPmalonyl-[acyl-carrier-protein] C-acyltransferase (decarboxylating) (3OAS4M3O6), EC 2.3.1.41
   2-methylbutanoyl-ACP,2-methylbutyryl-ACP + H+ + Malonyl-[acyl-carrier protein] → 4-methyl-3-oxo-hexanoyl-ACP + acyl carrier protein + CO2  (cytosol)
   Genes: SEEE3089_RS34205 and SEEE3089_RS34185
   MetaNetX MNXR47554

62. 4-methyl-3-oxo-hexanoyl-ACPNADP+ oxidoreductase (3OAR4M6), EC 1.1.1.100
   4-methyl-3-oxo-hexanoyl-ACP + H+ + NADPH ⇌ 4-methyl-3-hydroxy-hexanoyl-ACP + NADP+  (cytosol)
   Genes: SEEE3089_RS34195
   MetaNetX MNXR27634

63. 4-methyl-3-hydroxy-hexanoyl-ACP hydro-lyase (3HAD4M6), EC 4.2.1.59
   4-methyl-3-hydroxy-hexanoyl-ACP → 4-methyl-trans-hex-2-enoyl-ACP + H2O  (cytosol)
   MetaNetX MNXR27635

64. 4-methyl-trans-hex-2-enoyl-ACPNAD+ oxidoreductase (A-specific) (EAR4M6x), EC 1.3.1.9
   4-methyl-trans-hex-2-enoyl-ACP + H+ + NADH → 4-methyl-hexanoyl-ACP + NAD+  (cytosol)
   Genes: SEEE3089_RS42010
   MetaNetX MNXR27707

65. 4-methyl-hexanoyl-ACPmalonyl-[acyl-carrier-protein] C-acyltransferase (decarboxylating) (3OAS4M6), EC 2.3.1.41
   4-methyl-hexanoyl-ACP + H+ + Malonyl-[acyl-carrier protein] → 6-methyl-3-oxo-octanoyl-ACP + acyl carrier protein + CO2  (cytosol)
   Genes: SEEE3089_RS34205 and SEEE3089_RS34185
   MetaNetX MNXR47555

66. 6-methyl-3-oxo-octanoyl-ACPNADP+ oxidoreductase (3OAR6M8), EC 1.1.1.100
   6-methyl-3-oxo-octanoyl-ACP + H+ + NADPH ⇌ 6-methyl-3-hydroxy-octanoyl-ACP + NADP+  (cytosol)
   Genes: SEEE3089_RS34195
   MetaNetX MNXR27638

67. 6-methyl-3-hydroxy-octanoyl-ACP hydro-lyase (3HAD6M8), EC 4.2.1.59
   6-methyl-3-hydroxy-octanoyl-ACP → 6-methyl-trans-oct-2-enoyl-ACP + H2O  (cytosol)
   MetaNetX MNXR27639

68. 6-methyl-trans-oct-2-enoyl-ACPNAD+ oxidoreductase (A-specific) (EAR6M8x), EC 1.3.1.9
   6-methyl-trans-oct-2-enoyl-ACP + H+ + NADH → 6-methyl-octanoyl-ACP + NAD+  (cytosol)
   Genes: SEEE3089_RS42010
   MetaNetX MNXR27708

69. 6-methyl-octanoyl-ACPmalonyl-[acyl-carrier-protein] C-acyltransferase (decarboxylating) (3OAS6M8), EC 2.3.1.41
   6-methyl-octanoyl-ACP + H+ + Malonyl-[acyl-carrier protein] → 8-methyl-3-oxo-decanoyl-ACP + acyl carrier protein + CO2  (cytosol)
   Genes: SEEE3089_RS34185 and SEEE3089_RS34205
   MetaNetX MNXR47556

70. 8-methyl-3-oxo-decanoyl-ACPNADP+ oxidoreductase (3OAR8M10), EC 1.1.1.100
   8-methyl-3-oxo-decanoyl-ACP + H+ + NADPH ⇌ 8-methyl-3-hydroxy-decanoyl-ACP + NADP+  (cytosol)
   Genes: SEEE3089_RS34195
   MetaNetX MNXR27642

71. 8-methyl-3-hydroxy-decanoyl-ACP hydro-lyase (3HAD8M10), EC 4.2.1.59
   8-methyl-3-hydroxy-decanoyl-ACP → 8-methyl-trans-dec-2-enoyl-ACP + H2O  (cytosol)
   MetaNetX MNXR27643

72. 8-methyl-trans-dec-2-enoyl-ACPNAD+ oxidoreductase (A-specific) (EAR8M10x), EC 1.3.1.9
   8-methyl-trans-dec-2-enoyl-ACP + H+ + NADH → 8-methyl-decanoyl-ACP + NAD+  (cytosol)
   Genes: SEEE3089_RS42010
   MetaNetX MNXR27709

73. 8-methyl-decanoyl-ACPmalonyl-[acyl-carrier-protein] C-acyltransferase (decarboxylating) (3OAS8M10), EC 2.3.1.41
   8-methyl-decanoyl-ACP + H+ + Malonyl-[acyl-carrier protein] → 10-methyl-3-oxo-dodecanoyl-ACP + acyl carrier protein + CO2  (cytosol)
   Genes: SEEE3089_RS34205 and SEEE3089_RS34185
   MetaNetX MNXR47557

74. 10-methyl-3-oxo-dodecanoyl-ACPNADP+ oxidoreductase (3OAR10M12), EC 1.1.1.100
   10-methyl-3-oxo-dodecanoyl-ACP + H+ + NADPH ⇌ 10-methyl-3-hydroxy-dodecanoyl-ACP + NADP+  (cytosol)
   Genes: SEEE3089_RS34195
   MetaNetX MNXR27646

75. 10-methyl-3-hydroxy-dodecanoyl-ACP hydro-lyase (3HAD10M12), EC 4.2.1.59
   10-methyl-3-hydroxy-dodecanoyl-ACP → 10-methyl-trans-dodec-2-enoyl-ACP + H2O  (cytosol)
   MetaNetX MNXR27647

76. 10-methyl-trans-dodec-2-enoyl-ACPNAD+ oxidoreductase (A-specific) (EAR10M12x), EC 1.3.1.9
   10-methyl-trans-dodec-2-enoyl-ACP + H+ + NADH → 10-methyl-dodecanoyl-ACP + NAD+  (cytosol)
   Genes: SEEE3089_RS42010
   MetaNetX MNXR27710

77. 4-methyl-pentanoyl-ACPmalonyl-[acyl-carrier-protein] C-acyltransferase (decarboxylating) (3OAS4M5), EC 2.3.1.41
   4-methyl-pentanoyl-ACP + H+ + Malonyl-[acyl-carrier protein] → 6-methyl-3-oxo-heptanoyl-ACP + acyl carrier protein + CO2  (cytosol)
   Genes: SEEE3089_RS34205 and SEEE3089_RS34185
   MetaNetX MNXR47569

78. 6-methyl-3-oxo-heptanoyl-ACPNADP+ oxidoreductase (3OAR6M7), EC 1.1.1.100
   6-methyl-3-oxo-heptanoyl-ACP + H+ + NADPH ⇌ 6-methyl-3-hydroxy-heptanoyl-ACP + NADP+  (cytosol)
   Genes: SEEE3089_RS34195
   MetaNetX MNXR27688

79. 3-oxoacyl-[acyl-carrier-protein] synthase (n-C6:0) (3OAS60), EC 2.3.1.41
   Butyryl-ACP (n-C4:0ACP) + H+ + Malonyl-[acyl-carrier protein] → 3-Oxohexanoyl-[acyl-carrier protein] + acyl carrier protein + CO2  (cytosol)
   Genes: (SEEE3089_RS34205 and SEEE3089_RS34185) or SEEE3089_RS27700
   MetaNetX MNXR81385

80. 3-oxoacyl-[acyl-carrier-protein] reductase (n-C6:0) (3OAR60), EC 1.1.1.100
   3-Oxohexanoyl-[acyl-carrier protein] + H+ + NADPH ⇌ (R)-3-Hydroxyhexanoyl-[acyl-carrier protein] + NADP+  (cytosol)
   Genes: SEEE3089_RS34195
   MetaNetX MNXR68190

81. 3-hydroxyacyl-[acyl-carrier-protein] dehydratase (n-C6:0) (3HAD60), EC 4.2.1.59
   (R)-3-Hydroxyhexanoyl-[acyl-carrier protein] → H2O + trans-Hex-2-enoyl-[acyl-carrier protein]  (cytosol)
   MetaNetX MNXR68177

82. enoyl-[acyl-carrier-protein] reductase (NADH) (n-C6:0) (EAR60x), EC 1.3.1.9
   H+ + NADH + trans-Hex-2-enoyl-[acyl-carrier protein] → Hexanoyl-ACP (n-C6:0ACP) + NAD+  (cytosol)
   Genes: SEEE3089_RS42010
   MetaNetX MNXR68780

83. 3-oxoacyl-[acyl-carrier-protein] synthase (n-C8:0) (3OAS80), EC 2.3.1.41
   H+ + Hexanoyl-ACP (n-C6:0ACP) + Malonyl-[acyl-carrier protein] → 3-Oxooctanoyl-[acyl-carrier protein] + acyl carrier protein + CO2  (cytosol)
   Genes: (SEEE3089_RS34205 and SEEE3089_RS34185) or SEEE3089_RS27700
   MetaNetX MNXR81386

84. 3-oxoacyl-[acyl-carrier-protein] reductase (n-C8:0) (3OAR80), EC 1.1.1.100
   3-Oxooctanoyl-[acyl-carrier protein] + H+ + NADPH ⇌ (R)-3-Hydroxyoctanoyl-[acyl-carrier protein] + NADP+  (cytosol)
   Genes: SEEE3089_RS34195
   MetaNetX MNXR68191

85. 3-hydroxyacyl-[acyl-carrier-protein] dehydratase (n-C8:0) (3HAD80), EC 4.2.1.59
   (R)-3-Hydroxyoctanoyl-[acyl-carrier protein] → H2O + trans-Oct-2-enoyl-[acyl-carrier protein]  (cytosol)
   MetaNetX MNXR68178

86. enoyl-[acyl-carrier-protein] reductase (NADH) (n-C8:0) (EAR80x), EC 1.3.1.9
   H+ + NADH + trans-Oct-2-enoyl-[acyl-carrier protein] → NAD+ + Octanoyl-ACP (n-C8:0ACP)  (cytosol)
   Genes: SEEE3089_RS42010
   MetaNetX MNXR68782

87. 6-methyl-heptanoyl-ACPmalonyl-[acyl-carrier-protein] C-acyltransferase (decarboxylating) (3OAS6M7), EC 2.3.1.41
   6-methyl-heptanoyl-ACP + H+ + Malonyl-[acyl-carrier protein] → 8-methyl-3-oxo-nonanoyl-ACP + acyl carrier protein + CO2  (cytosol)
   Genes: SEEE3089_RS34205 and SEEE3089_RS34185
   MetaNetX MNXR47570

88. 8-methyl-3-oxo-nonanoyl-ACPNADP+ oxidoreductase (3OAR8M9), EC 1.1.1.100
   8-methyl-3-oxo-nonanoyl-ACP + H+ + NADPH ⇌ 8-methyl-3-hydroxy-nonanoyl-ACP + NADP+  (cytosol)
   Genes: SEEE3089_RS34195
   MetaNetX MNXR27692

89. 8-methyl-nonanoyl-ACPmalonyl-[acyl-carrier-protein] C-acyltransferase (decarboxylating) (3OAS8M9), EC 2.3.1.41
   8-methyl-nonanoyl-ACP + H+ + Malonyl-[acyl-carrier protein] → 10-methyl-3-oxo-undecanoyl-ACP + acyl carrier protein + CO2  (cytosol)
   Genes: SEEE3089_RS34205 and SEEE3089_RS34185
   MetaNetX MNXR47571

90. 10-methyl-3-oxo-undecanoyl-ACPNADP+ oxidoreductase (3OAR10M11), EC 1.1.1.100
   10-methyl-3-oxo-undecanoyl-ACP + H+ + NADPH ⇌ 10-methyl-3-hydroxy-undecanoyl-ACP + NADP+  (cytosol)
   Genes: SEEE3089_RS34195
   MetaNetX MNXR27696

91. beta-ketoacyl-ACP synthase (KAS14), EC 2.3.1.41
   Acetyl-ACP + H+ + Malonyl-[acyl-carrier protein] → acyl carrier protein + Acetoacetyl-ACP + CO2  (cytosol)
   Genes: (SEEE3089_RS34185 and SEEE3089_RS34205) or SEEE3089_RS27700
   MetaNetX MNXR83172

92. 3-oxoacyl-[acyl-carrier-protein] reductase (n-C4:0) (3OAR40), EC 1.1.1.100
   Acetoacetyl-ACP + H+ + NADPH ⇌ (3R)-3-Hydroxyacyl-[acyl-carrier protein] + NADP+  (cytosol)
   Genes: SEEE3089_RS34195
   MetaNetX MNXR74285

93. 3-hydroxyacyl-[acyl-carrier-protein] dehydratase (n-C4:0) (3HAD40), EC 4.2.1.59
   (3R)-3-Hydroxyacyl-[acyl-carrier protein] → But-2-enoyl-[acyl-carrier protein] + H2O  (cytosol)
   MetaNetX MNXR71008

94. enoyl-[acyl-carrier-protein] reductase (NADH) (n-C4:0) (EAR40x), EC 1.3.1.9
   But-2-enoyl-[acyl-carrier protein] + H+ + NADH → Butyryl-ACP (n-C4:0ACP) + NAD+  (cytosol)
   Genes: SEEE3089_RS42010

95. 12-methyl-trans-tridec-2-enoyl-ACPNAD+ oxidoreductase (A-specific) (EAR12M13x), EC 1.3.1.9
   12-methyl-trans-tridec-2-enoyl-ACP + H+ + NADH → 12-methyl-tridecanoyl-ACP + NAD+  (cytosol)
   Genes: SEEE3089_RS42010
   MetaNetX MNXR27723

96. 14-methyl-trans-pentadec-2-enoyl-ACPNAD+ oxidoreductase (A-specific) (EAR14M15x), EC 1.3.1.9
   14-methyl-trans-pentadec-2-enoyl-ACP + H+ + NADH → 14-methyl-pentadecanoyl-ACP + NAD+  (cytosol)
   Genes: SEEE3089_RS42010
   MetaNetX MNXR27724

97. 4-methyl-trans-pent-2-enoyl-ACPNAD+ oxidoreductase (A-specific) (EAR4M5x), EC 1.3.1.9
   4-methyl-trans-pent-2-enoyl-ACP + H+ + NADH → 4-methyl-pentanoyl-ACP + NAD+  (cytosol)
   Genes: SEEE3089_RS42010
   MetaNetX MNXR27719

98. 6-methyl-trans-hept-2-enoyl-ACPNAD+ oxidoreductase (A-specific) (EAR6M7x), EC 1.3.1.9
   6-methyl-trans-hept-2-enoyl-ACP + H+ + NADH → 6-methyl-heptanoyl-ACP + NAD+  (cytosol)
   Genes: SEEE3089_RS42010
   MetaNetX MNXR27720

99. 8-methyl-trans-non-2-enoyl-ACPNAD+ oxidoreductase (A-specific) (EAR8M9x), EC 1.3.1.9
   8-methyl-trans-non-2-enoyl-ACP + H+ + NADH → 8-methyl-nonanoyl-ACP + NAD+  (cytosol)
   Genes: SEEE3089_RS42010
   MetaNetX MNXR27721

100. 3-hydroxyacyl-CoA dehydratase (3-hydroxyisobutyryl-CoA) (ECOAH12), EC 4.2.1.17
   2-Methylprop-2-enoyl-CoA + H2O → (S)-3-Hydroxyisobutyryl-CoA  (cytosol)
   Genes: SEEE3089_RS27750 or SEEE3089_RS24640
   MetaNetX MNXR32870

101. 2-Methylprop-2-enoyl-CoA (2-Methylbut-2-enoyl-CoA) (ECOAH9), EC 4.2.1.17
   2-methylcrotonoyl-CoA(4-) + H2O ⇌ (2S,3S)-3-hydroxy-2-methylbutanoyl-CoA(4-)  (cytosol)
   Genes: SEEE3089_RS24640 or SEEE3089_RS27750
   MetaNetX MNXR1873

102. 3-hydroxyacyl-CoA dehydrogenase (2-Methylacetoacetyl-CoA) (HACD9), EC 1.1.1.35
   (2S,3S)-3-hydroxy-2-methylbutanoyl-CoA(4-) + NAD+ ⇌ 2-methylacetoacetyl-CoA(4-) + H+ + NADH  (cytosol)
   Genes: unknown gene and (SEEE3089_RS27750 or SEEE3089_RS24640)
   MetaNetX MNXR2909

103. Fatty-Acid- Coenzyme A Ligase (Tetradecanoate) (FACOAL140i), EC 6.2.1.3
   ATP + CoA + tetradecanoate (n-C14:0) → AMP + Diphosphate + Tetradecanoyl-CoA (n-C14:0CoA)  (cytosol)
   Genes: SEEE3089_RS38545

104. C160 Fatty Acid Activation (FACOAL160i), EC 6.2.1.3
   ATP + CoA + Hexadecanoate (n-C16:0) → AMP + Palmitoyl-CoA (n-C16:0CoA) + Diphosphate  (cytosol)
   Genes: SEEE3089_RS38545

105. Fatty-Acid- Coenzyme A Ligase (Hexadecenoate) (FACOAL161)
   ATP + CoA + Hexadecenoate (n-C16:1) ⇌ AMP + Hexadecenoyl-CoA (n-C16:1CoA) + Diphosphate  (cytosol)
   Genes: SEEE3089_RS38545
   MetaNetX MNXR99156

106. C180 Fatty Acid Activation (FACOAL180i), EC 6.2.1.3
   ATP + CoA + octadecanoate (n-C18:0) → AMP + Diphosphate + Stearoyl-CoA (n-C18:0CoA)  (cytosol)
   Genes: SEEE3089_RS38545

107. C181 Fatty Acid Activation (FACOAL181i), EC 6.2.1.3
   ATP + CoA + octadecenoate (n-C18:1) → AMP + Octadecenoyl-CoA (n-C18:1CoA) + Diphosphate  (cytosol)
   Genes: SEEE3089_RS38545

108. fatty-acid--CoA ligase (ANTEISO15) (FACOALAI15), EC 6.2.1.3
   ATP + CoA + Fatty acid (Anteiso-C15:0) ⇌ fa4coa,Anteiso-C15:0 CoA Anteisopentadecanoyl-CoA + AMP + Diphosphate  (cytosol)
   Genes: SEEE3089_RS38545
   MetaNetX MNXR27602

109. fatty-acid--CoA ligase (ANTEISO17) (FACOALAI17), EC 6.2.1.3
   ATP + CoA + Fatty acid (Anteiso-C17:0) ⇌ fa12coa,Anteiso-C17:0 CoA Anteisoheptadecanoyl-CoA + AMP + Diphosphate  (cytosol)
   Genes: SEEE3089_RS38545
   MetaNetX MNXR27605

110. fatty-acid--CoA ligase (ISO14) (FACOALI14), EC 6.2.1.3
   ATP + CoA + Fatty acid (Iso-C14:0) ⇌ AMP + fa1coa,Iso-C14:0 CoA Isotetradecanoyl-CoA + Diphosphate  (cytosol)
   Genes: SEEE3089_RS38545
   MetaNetX MNXR27601

111. fatty-acid--CoA ligase (ISO15) (FACOALI15), EC 6.2.1.3
   ATP + CoA + Fatty acid (Iso-C15:0) ⇌ AMP + fa3coa,Iso-C15:0 CoA Isopentadecanoyl-CoA + Diphosphate  (cytosol)
   Genes: SEEE3089_RS38545
   MetaNetX MNXR27603

112. fatty-acid--CoA ligase (ISO16) (FACOALI16), EC 6.2.1.3
   ATP + CoA + Fatty acid (iso-C16:0) ⇌ AMP + fa6coa,Iso-C16:0 CoA Isohexadecanoyl-CoA + Diphosphate  (cytosol)
   Genes: SEEE3089_RS38545
   MetaNetX MNXR27604

113. fatty-acid--CoA ligase (ISO17) (FACOALI17), EC 6.2.1.3
   ATP + CoA + Fatty acid (Iso-C17:0) ⇌ AMP + fa11coa, Iso-C17:0 CoA Isoheptadecanoyl-CoA + Diphosphate  (cytosol)
   Genes: SEEE3089_RS38545
   MetaNetX MNXR27606

114. 3-hydroxyacyl-CoA dehydrogenase (acetoacetyl-CoA) (HACD1), EC 1.1.1.35
   Acetoacetyl-CoA + H+ + NADH ⇌ (S)-3-hydroxybutanoyl-CoA(4-) + NAD+  (cytosol)
   Genes: unknown gene and (SEEE3089_RS24640 or SEEE3089_RS27750)
   MetaNetX MNXR2899

115. 3-hydroxyacyl-CoA dehydratase (3-hydroxybutanoyl-CoA) (ECOAH1), EC 4.2.1.17
   (S)-3-hydroxybutanoyl-CoA(4-) ⇌ crotonoyl-CoA(4-) + H2O  (cytosol)
   Genes: SEEE3089_RS24640 or SEEE3089_RS27750
   MetaNetX MNXR1863

116. 3-hydroxyacyl-CoA dehydrogenase (3-oxohexanoyl-CoA) (HACD2), EC 1.1.1.35
   3-Oxohexanoyl-CoA + H+ + NADH ⇌ (S)-3-Hydroxyhexanoyl-CoA + NAD+  (cytosol)
   Genes: unknown gene and (SEEE3089_RS24640 or SEEE3089_RS27750)
   MetaNetX MNXR2901

117. 3-hydroxyacyl-CoA dehydrogenase (3-oxooctanoyl-CoA) (HACD3), EC 1.1.1.35
   3-Oxooctanoyl-CoA + H+ + NADH ⇌ (S)-3-Hydroxyoctanoyl-CoA + NAD+  (cytosol)
   Genes: unknown gene and (SEEE3089_RS24640 or SEEE3089_RS27750)
   MetaNetX MNXR2902

118. 3-hydroxyacyl-CoA dehydratase (3-hydroxyoctanoyl-CoA) (ECOAH3), EC 4.2.1.17
   (S)-3-Hydroxyoctanoyl-CoA ⇌ H2O + trans-Oct-2-enoyl-CoA  (cytosol)
   Genes: SEEE3089_RS24640 or SEEE3089_RS27750
   MetaNetX MNXR1867

119. 3-hydroxyacyl-CoA dehydrogenase (3-oxodecanoyl-CoA) (HACD4), EC 1.1.1.35
   3-Oxodecanoyl-CoA + H+ + NADH ⇌ (S)-3-Hydroxydecanoyl-CoA + NAD+  (cytosol)
   Genes: (SEEE3089_RS27750 or SEEE3089_RS24640) and unknown gene
   MetaNetX MNXR2903

120. 3-hydroxyacyl-CoA dehydratase (3-hydroxydecanoyl-CoA) (ECOAH4), EC 4.2.1.17
   (S)-3-Hydroxydecanoyl-CoA ⇌ trans-Dec-2-enoyl-CoA + H2O  (cytosol)
   Genes: SEEE3089_RS24640 or SEEE3089_RS27750
   MetaNetX MNXR1868

121. 3-hydroxyacyl-CoA dehydrogenase (3-oxododecanoyl-CoA) (HACD5), EC 1.1.1.35
   3-Oxododecanoyl-CoA + H+ + NADH ⇌ (S)-3-Hydroxydodecanoyl-CoA + NAD+  (cytosol)
   Genes: (SEEE3089_RS24640 or SEEE3089_RS27750) and unknown gene
   MetaNetX MNXR2904

122. 3-hydroxyacyl-CoA dehydratase (3-hydroxydodecanoyl-CoA) (ECOAH5), EC 4.2.1.17
   (S)-3-Hydroxydodecanoyl-CoA ⇌ trans-Dodec-2-enoyl-CoA + H2O  (cytosol)
   Genes: SEEE3089_RS24640 or SEEE3089_RS27750
   MetaNetX MNXR1869

123. 3-hydroxyacyl-CoA dehydrogenase (3-oxotetradecanoyl-CoA) (HACD6), EC 1.1.1.35
   3-Oxotetradecanoyl-CoA + H+ + NADH ⇌ (S)-3-Hydroxytetradecanoyl-CoA + NAD+  (cytosol)
   Genes: unknown gene and (SEEE3089_RS24640 or SEEE3089_RS27750)
   MetaNetX MNXR2905

124. 3-hydroxyacyl-CoA dehydratase (3-hydroxytetradecanoyl-CoA) (ECOAH6), EC 4.2.1.17
   (S)-3-Hydroxytetradecanoyl-CoA ⇌ H2O + trans-Tetradec-2-enoyl-CoA  (cytosol)
   Genes: SEEE3089_RS24640 or SEEE3089_RS27750
   MetaNetX MNXR1870

125. 3-hydroxyacyl-CoA dehydrogenase (3-oxohexadecanoyl-CoA) (HACD7), EC 1.1.1.35
   3-oxopalmitoyl-CoA(4-) + H+ + NADH ⇌ (S)-3-Hydroxyhexadecanoyl-CoA + NAD+  (cytosol)
   Genes: unknown gene and (SEEE3089_RS27750 or SEEE3089_RS24640)
   MetaNetX MNXR2906

126. 3-hydroxyacyl-CoA dehydratase (3-hydroxyhexadecanoyl-CoA) (ECOAH7), EC 4.2.1.17
   (S)-3-Hydroxyhexadecanoyl-CoA ⇌ H2O + trans-Hexadec-2-enoyl-CoA  (cytosol)
   Genes: SEEE3089_RS24640 or SEEE3089_RS27750
   MetaNetX MNXR1871

127. 3-hydroxyadipyl-CoA dehydrogenase (NADH) (HADPCOADH3), EC 1.1.1.35
   (3S)-3-Hydroxyadipyl-CoA + NAD+ → H+ + NADH + 3-Oxoadipyl-CoA  (cytosol)
   Genes: (SEEE3089_RS24640 or SEEE3089_RS27750) and unknown gene
   MetaNetX MNXR60328

Genes: SEEE3089_RS34195, SEEE3089_RS34185, SEEE3089_RS34205, SEEE3089_RS27700, SEEE3089_RS42010, SEEE3089_RS24640, SEEE3089_RS27750, SEEE3089_RS38545